A KEGG organism pathway
Organism: Alteromonas mediterranea DE1 (Prokaryotes > Bacteria > other Gammaproteobacteria > Alteromonas)
Genes are placed on KEGG's reference pathway by orthology. The organism may not use every step.

## Reactions
- 5-Carboxy-2-pentenoyl-CoA => (3S)-3-Hydroxyadipyl-CoA. 5-Carboxy-2-pentenoyl-CoA + H2O <=> (3S)-3-Hydroxyadipyl-CoA (R06942, EC 4.2.1.17). Catalysed by 3-hydroxyacyl-CoA dehydrogenase / enoyl-CoA hydratase / 3-hydroxybutyryl-CoA epimerase: fadJ (amad1_06670); 3-hydroxyacyl-CoA dehydrogenase / enoyl-CoA hydratase / 3-hydroxybutyryl-CoA epimerase / enoyl-CoA isomerase: fadB (amad1_02940).
- (3S)-3-Hydroxyadipyl-CoA => 3-Oxoadipyl-CoA. (3S)-3-Hydroxyadipyl-CoA + NAD+ <=> 3-Oxoadipyl-CoA + NADH + H+ (R06941, EC 1.1.1.35). Catalysed by 3-hydroxyacyl-CoA dehydrogenase / enoyl-CoA hydratase / 3-hydroxybutyryl-CoA epimerase: fadJ; 3-hydroxyacyl-CoA dehydrogenase / enoyl-CoA hydratase / 3-hydroxybutyryl-CoA epimerase / enoyl-CoA isomerase: fadB.

This pathway is Caprolactam degradation - Alteromonas mediterranea DE1.
KEGG pathway amaa00930
Class: Metabolism > Xenobiotics biodegradation and metabolism
